Pyrimidine metabolism in Lactobacillus sp. UBA5800
Subsystem of Lactobacillus sp. UBA5800 (Tjmoutinho/Lactobacillus), a genome-scale metabolic model of Lactobacillus sp. UBA5800. It holds 28 reactions and 19 genes.
The model file names no subsystems; reactions are grouped by the subsystem or pathway that their identifiers have in BiGG, VMH, KEGG or MetaCyc, so a group may be only a fragment of its pathway.

1. ATP:CMP phosphotransferase, EC 2.7.4.14, 2.7.4.25
   ATP + CMP + H+ <=> ADP + CDP  (cytosol)
   Genes: 1946727_._3_._peg_._712

2. ATP:dCMP phosphotransferase, EC 2.7.4.14, 2.7.4.25
   ATP + H+ + dCMP <=> ADP + dCDP  (cytosol)
   Genes: 1946727_._3_._peg_._712

3. dCMP aminohydrolase, EC 3.5.4.12
   H2O + H+ + dCMP => NH3 + dUMP  (cytosol)
   Genes: 1946727_._3_._peg_._1029

4. ATP:deoxyuridine 5'-phosphotransferase, EC 2.7.1.21
   ATP + Deoxyuridine <=> ADP + H+ + dUMP  (cytosol)
   Genes: 1946727_._3_._peg_._816

5. ATP:dUMP phosphotransferase, EC 2.7.4.4, 2.7.4.9
   ATP + H+ + dUMP <=> ADP + dUDP  (cytosol)
   Genes: 1946727_._3_._peg_._359

6. 5,10-Methylenetetrahydrofolate:dUMP C-methyltransferase, EC 2.1.1.45
   5-10-Methylenetetrahydrofolate + dUMP => dTMP + Dihydrofolate  (cytosol)
   Genes: 1946727_._3_._peg_._278

7. ATP:thymidine 5'-phosphotransferase, EC 2.7.1.21
   ATP + Thymidine <=> ADP + H+ + dTMP  (cytosol)
   Genes: 1946727_._3_._peg_._816

8. ATP:dTMP phosphotransferase, EC 2.7.4.12, 2.7.4.13, 2.7.4.9
   ATP + H+ + dTMP <=> ADP + dTDP  (cytosol)
   Genes: 1946727_._3_._peg_._593

9. ITP:cytidine 5'-phosphotransferase, EC 2.7.1.48
   ITP + Cytidine <=> CMP + H+ + IDP  (cytosol)
   Genes: 1946727_._3_._peg_._712

10. ITP:uridine 5'-phosphotransferase, EC 2.7.1.48
   ITP + Uridine <=> H+ + IDP + UMP  (cytosol)
   Genes: 1946727_._3_._peg_._107

11. GTP:uridine 5'-phosphotransferase, EC 2.7.1.48
   GTP + Uridine <=> GDP + H+ + UMP  (cytosol)
   Genes: 1946727_._3_._peg_._107

12. ATP:UMP phosphotransferase, EC 2.7.4.14, 2.7.4.22, 2.7.4.4
   ATP + H+ + UMP <=> ADP + UDP  (cytosol)
   Genes: 1946727_._3_._peg_._372 or 1946727_._3_._peg_._359

13. ATP:uridine 5'-phosphotransferase, EC 2.7.1.48
   ATP + Uridine <=> ADP + H+ + UMP  (cytosol)
   Genes: 1946727_._3_._peg_._107

14. GTP:cytidine 5'-phosphotransferase, EC 2.7.1.-, 2.7.1.48
   GTP + Cytidine <=> GDP + CMP + H+  (cytosol)
   Genes: 1946727_._3_._peg_._107

15. 2',3'-Cyclic CMP 3'-nucleotidohydrolase, EC 3.1.4.16
   H2O + 2',3'-Cyclic CMP => H+ + 3'-CMP  (cytosol)
   Genes: 1946727_._3_._peg_._725

16. 2',3'-Cyclic UMP 3'-nucleotidohydrolase, EC 3.1.4.16
   H2O + 2',3'-Cyclic UMP => H+ + 3'-UMP  (cytosol)
   Genes: 1946727_._3_._peg_._725

17. uracil hydro-lyase (adding D-ribose 5-phosphate;pseudouridine-5'-phosphate-forming), EC 3.2.-.-, 4.2.1.70
   Uracil + ribose-5-phosphate => H2O + Pseudouridine 5'-phosphate  (cytosol)
   Genes: 1946727_._3_._peg_._682 and 1946727_._3_._peg_._715

18. UMP:diphosphate phospho-alpha-D-ribosyltransferase, EC 2.4.2.9
   Uracil + PRPP => PPi + H+ + UMP  (cytosol)
   Genes: 1946727_._3_._peg_._812

19. UTP:L-glutamine amido-ligase (ADP-forming), EC 6.3.4.2
   H2O + ATP + L-Glutamine + UTP => ADP + Phosphate + L-Glutamate + CTP + 2 H+  (cytosol)
   Genes: 1946727_._3_._peg_._1045

20. UTP:ammonia ligase(ADP-forming), EC 6.3.4.2
   ATP + NH3 + UTP <=> ADP + Phosphate + CTP + 2 H+  (cytosol)
   Genes: 1946727_._3_._peg_._1045

21. 2'-Deoxyuridine 5'-triphosphate:oxydized-thioredoxin 2'-oxidoreductase, EC 1.17.4.2
   CTP + trdrd => H2O + dCTP + trdox  (cytosol)

22. NADPH:oxidized-thioredoxin oxidoreductase, EC 1.6.4.5, 1.8.1.9
   NADPH + H+ + trdox <=> NADP + trdrd  (cytosol)
   Genes: 1946727_._3_._peg_._1133 or 1946727_._3_._peg_._651

23. hydrogen-carbonate:L-glutamine amido-ligase (ADP-forming, carbamate-phosphorylating), EC 6.3.5.5
   H2O + 2 ATP + L-Glutamine + H2CO3 => 2 ADP + Phosphate + L-Glutamate + 2 H+ + Carbamoylphosphate  (cytosol)
   Genes: 1946727_._3_._peg_._683 and 1946727_._3_._peg_._684

24. ATP:cytidine 5'-phosphotransferase, EC 2.7.1.-, 2.7.1.213, 2.7.1.48
   ATP + Cytidine <=> ADP + CMP + H+  (cytosol)
   Genes: 1946727_._3_._peg_._107

25. UTP:cytidine 5'-phosphotransferase, EC 2.7.1.48
   UTP + Cytidine <=> UDP + CMP + H+  (cytosol)
   Genes: 1946727_._3_._peg_._107

26. Deoxycytidine aminohydrolase, EC 3.5.4.14, 3.5.4.5
   H2O + H+ + Deoxycytidine => NH3 + Deoxyuridine  (cytosol)
   Genes: 1946727_._3_._peg_._447

27. Cytidine aminohydrolase, EC 3.5.4.5
   H2O + H+ + Cytidine => NH3 + Uridine  (cytosol)
   Genes: 1946727_._3_._peg_._447

28. dUTP nucleotidohydrolase, EC 3.6.1.19, 3.6.1.23
   H2O + dUTP => PPi + 2 H+ + dUMP  (cytosol)
   Genes: 1946727_._3_._peg_._938